One subsystem of Path2Models BMID000000141854, a genome-scale metabolic model of Bacillus anthracis (strain A0248): 6 reactions and 13 genes.
The model assigns no subsystems; reactions are grouped by the KEGG pathway of their KEGG reaction, so a group may be only a fragment of its pathway. Arrows are two-way because the pipeline did not curate directions.

1. R07765, EC 1.3.1.93
   H(+) + NADH(2-) + (2E)-Octadecenoyl-[acp] <-> Octadecanoyl-[acyl-carrier protein] + NAD(+)  (intracellular)
   Genes: BAA_1308

2. R07764, EC 4.2.1.134
   H2O + (2E)-Octadecenoyl-[acp] <-> 3-Hydroxyoctadecanoyl-[acp]  (intracellular)
   Genes: BAA_2956 or BAA_5534

3. R07763, EC 1.1.1.100
   H(+) + 3-Oxostearoyl-[acp] + NADPH <-> 3-Hydroxyoctadecanoyl-[acp] + NADP(+)  (intracellular)
   Genes: BAA_2028 or BAA_3419 or BAA_3473 or BAA_3639 or BAA_3947 or BAA_4013 or BAA_4885

4. R07759, EC 1.1.1.-, 1.1.1.211, 1.1.1.330
   H(+) + 3-oxooctadecanoyl-CoA(4-) + NADPH <-> 3-hydroxyoctadecanoyl-CoA(4-) + NADP(+)  (intracellular)
   Genes: BAA_2028 or BAA_3419 or BAA_3473 or BAA_3639 or BAA_3947 or BAA_4013 or BAA_4885

5. R07762, EC 2.3.1.179, 2.3.1.199, 2.3.1.41
   CO(2) + 3-Oxostearoyl-[acp] + holo-[acyl-carrier protein] <-> carboxyacetyl-[acyl-carrier protein] + palmitoyl-[acyl-carrier protein]  (intracellular)
   Genes: BAA_1262

6. Palmitoyl-CoA hydrolase, EC 3.1.2.2, 3.1.2.22
   H2O + palmitoyl-CoA <-> H(+) + palmitate + CoA  (intracellular)
   Genes: BAA_1179 or BAA_4778

Genes: BAA_1308, BAA_2956, BAA_5534, BAA_1262, BAA_2028, BAA_3419, BAA_3473, BAA_3639, BAA_3947, BAA_4013, BAA_4885, BAA_1179, BAA_4778

Subsystem: Biosynthesis of unsaturated fatty acids